One subsystem of . (ModelSEED/MicrobiomeNotebooks), a genome-scale metabolic model of Dorea formicigenerans ATCC 27755: 14 reactions and 6 genes.
The model file names no subsystems; reactions are grouped by the subsystem or pathway that their identifiers have in BiGG, VMH, KEGG or MetaCyc, so a group may be only a fragment of its pathway.

1. S-(hydroxymethyl)glutathione synthase, EC 4.4.1.22
   GSH + Formaldehyde <=> S-(Hydroxymethyl)glutathione  (cytosol)

2. (R)-(homo)3citrate dehydratase, EC 4.2.1.114
   (R)-(homo)3citrate => H2O + cis-(homo)3aconitate  (cytosol)

3. cis-(homo)3aconitate hydrolase, EC 4.2.1.114
   cis-(homo)3aconitate + H2O => (-)threo-iso(homo)3citrate  (cytosol)

4. 7-mercaptoheptanoylthreonine synthase
   ATP + L-Threonine + 7-mercaptoheptanoic acid => ADP + Phosphate + H+ + 7-mercaptoheptanoylthreonine  (cytosol)

5. coenzyme b synthatse, EC 2.7.1.-
   7-mercaptoheptanoylthreonine + ATP => ADP + HTP  (cytosol)

6. (R)-(homo)2citrate dehydratase, EC 4.2.1.114
   (R)-(homo)2citrate => H2O + cis-(homo)2aconitate  (cytosol)

7. cis-(homo)2aconitate hydrolase, EC 4.2.1.114
   cis-(homo)2aconitate + H2O => (-)threo-iso(homo)2citrate  (cytosol)

8. (2S)-lactyl-2-diphospho-5'-guanosine:7,8-didemethyl-8-hydroxy-5-deazariboflavin lactylphosphotransferase, EC 2.7.8.28
   7,8-didemethyl-8-hydroxy-5-deazariboflavin + lactyl-(2)-diphospho-(5')-guanosine => H+ + GMP + 10-[(2S,3S,4R)-5-{[(1S)-1-carboxylatoethyl phosphonato]oxy}-2,3,4-trihydroxypentyl]-8-hydroxy- 2,4-dioxo-2H,3H,4H,10H-pyrimido[4,5-b]quinolin-3-ide  (cytosol)

9. L-glutamate:coenzyme F420-0 ligase (GDP-forming), EC 6.3.2.31
   10-[(2S,3S,4R)-5-{[(1S)-1-carboxylatoethyl phosphonato]oxy}-2,3,4-trihydroxypentyl]-8-hydroxy- 2,4-dioxo-2H,3H,4H,10H-pyrimido[4,5-b]quinolin-3-ide + L-Glutamate + GTP => Coenzyme F420-1 + Phosphate + GDP + H+  (cytosol)

10. L-glutamate:coenzyme F420-1 ligase (GDP-forming), EC 6.3.2.34
   L-Glutamate + GTP + Coenzyme F420-1 => Phosphate + GDP + H+ + Coenzyme F420  (cytosol)

11. L-glutamate:coenzyme gamma-F420-2 (ADP-forming), EC 6.3.2.32
   Coenzyme F420 + ATP + L-Glutamate => ADP + Phosphate + H+ + 5-O-({[(2S)-1-{[(1S)-1-carboxylato-4-{[(1S)-1-carboxylato-4-{[(1S)-1,3-dicarboxylatopropyl]amino}-4-oxobutyl]amino}-4-oxobutyl]amino}-1-oxopropan-2-yl]oxy}phosphinato)-1-deoxy-1-(8-hydroxy-2,4-dioxo-2H-pyrimido[4,5-b]quinolin-3-id-10(4H)-yl)-D-ribitol  (cytosol)

12. ATP:D-fructose-6-phosphate 1-phosphotransferase, EC 2.7.1.11
   ATP + D-fructose-6-phosphate => ADP + H+ + D-fructose-1,6-bisphosphate  (cytosol)
   Genes: PEIHBN_12110 or PEIHBN_13225 or PEIHBN_14160

13. D-Fructose-1,6-bisphosphate 1-phosphohydrolase, EC 3.1.3.11
   H2O + D-fructose-1,6-bisphosphate => Phosphate + D-fructose-6-phosphate  (cytosol)
   Genes: PEIHBN_04825 or PEIHBN_09325

14. D-fructose-1,6-bisphosphate D-glyceraldehyde-3-phosphate-lyase (glycerone-phosphate-forming), EC 4.1.2.13
   D-fructose-1,6-bisphosphate <=> Glycerone-phosphate + Glyceraldehyde3-phosphate  (cytosol)
   Genes: PEIHBN_00855

Genes: PEIHBN_12110, PEIHBN_13225, PEIHBN_14160, PEIHBN_04825, PEIHBN_09325, PEIHBN_00855

Subsystem: Methane metabolism